Sulfur metabolism in Liberibacter crescens (strain BT-1)
Subsystem of Path2Models BMID000000142436, a genome-scale metabolic model of Liberibacter crescens (strain BT-1). It holds 2 reactions and 2 genes.
The model assigns no subsystems; reactions are grouped by the KEGG pathway of their KEGG reaction, so a group may be only a fragment of its pathway. Arrows are two-way because the pipeline did not curate directions.

1. O3-acetyl-L-serine:hydrogen-sulfide 2-amino-2-carboxyethyltransferase (MNXR30965_i), EC 2.5.1.47, 2.5.1.49, 2.5.1.65, 4.2.99.8
   acetate + L-cysteine zwitterion <-> O-acetyl-L-serine zwitterion + hydrogen sulfide  (intracellular)
   Genes: B488_05900
   KEGG R00897

2. acetyl-CoA:L-serine O-acetyltransferase (MNXR4808_i), EC 2.3.1.30
   CoA + O-acetyl-L-serine zwitterion <-> acetyl-CoA(4-) + L-serine  (intracellular)
   Genes: B488_05910
   KEGG R00586